Citrate cycle (TCA cycle) in Gardnerella greenwoodii 101
Subsystem of 904144.3 (emmamglass/bacterialvaginosis_interactions), a genome-scale metabolic model of Gardnerella greenwoodii 101. It holds 3 reactions and 4 genes.
The model file names no subsystems; reactions are grouped by the subsystem or pathway that their identifiers have in BiGG, VMH, KEGG or MetaCyc, so a group may be only a fragment of its pathway.
Identifiers like gva:HMPREF0424_0636 are KEGG genes, often of other species, which seem to stand in for this genome's matching genes.

reaction | equation | compartment | EC | gene rule | PMID
Complex_II | Q + Succinate ⇌ QH2 + Fumarate | cytosol | 1.3.5.1 | gva:HMPREF0424_0636 or gva:HMPREF0424_0867 | -
Fumarate Hydratase | L-Malate ⇌ H2O + Fumarate | cytosol | 4.2.1.2 | ccv:CCV52592_0433 | -
Malate Dehydrogenase (Nad) | L-Malate + NAD ⇌ NADH + Oxaloacetate + H+ | cytosol | 1.1.1.299, 1.1.1.37 | gva:HMPREF0424_0584 | -

Genes: gva:HMPREF0424_0636, gva:HMPREF0424_0867, gva:HMPREF0424_0584, ccv:CCV52592_0433